Methylglyoxal Metabolism in Dorea formicigenerans ATCC 27755
Subsystem of EMBL GEMs Dorea formicigenerans ATCC 27755, a genome-scale metabolic model of Dorea formicigenerans ATCC 27755. It holds 5 reactions and 6 genes.
The model file names no subsystems; reactions are grouped by the subsystem or pathway that their identifiers have in BiGG, VMH, KEGG or MetaCyc, so a group may be only a fragment of its pathway.

- H+ + D-Lactaldehyde + NADH <=> (R)-Propane-1,2-diol + NAD+ in the cytosol. Lacaldehyde reductase (R-propane-1,2-diol forming) (EC 1.1.1.77), encoded by fucO [WP_005331556_1].
- Dihydroxyacetone phosphate => Methylglyoxal + Phosphate in the cytosol. Methylglyoxal synthase (EC 4.2.3.3), encoded by NQ560_RS00845 [WP_005331965_1] or NQ560_RS07660 [WP_005336385_1] (can also be spontaneous).
- H+ + Methylglyoxal + NADPH => Acetol + NADP+ in the cytosol. Aldose reductase (methylglyoxal) (EC 1.1.1.-), encoded by WP_005335385.1.
- Reduced glutathione + Methylglyoxal => (R)-S-Lactoylglutathione in the cytosol. Lactoylglutathione lyase (EC 4.4.1.5), encoded by NQ560_RS02385 [WP_005332140_1].
- H2O + (R)-S-Lactoylglutathione => Reduced glutathione + H+ + D-Lactate in the cytosol. Hydroxyacylglutathione hydrolase (EC 3.1.2.6), encoded by NQ560_RS06290 [WP_040015333_1].

Genes: WP_005335385.1, NQ560_RS06290, fucO, NQ560_RS02385, NQ560_RS00845, NQ560_RS07660